Pathway: Nitrogen metabolism - Bifidobacterium breve UCC2003
KEGG pathway bbru00910
Organism: Bifidobacterium breve UCC2003 (Prokaryotes > Bacteria > Actinomycetota > Bifidobacterium)
Projected from a reference pathway through KEGG orthologs, so not all of it need apply to this organism.
Class: Metabolism > Energy metabolism

## Reactions
Ammonia => L-Glutamine. ATP + L-Glutamate + Ammonia <=> ADP + Orthophosphate + L-Glutamine (R00253, EC 6.3.1.2). Catalysed by glutamine synthetase: glnA1 (Bbr_0670), glnA2 (Bbr_1278).
L-Glutamate <=> Ammonia. L-Glutamate + NADP+ + H2O <=> 2-Oxoglutarate + Ammonia + NADPH + H+ (R00248, EC 1.4.1.13, 1.4.1.4). Catalysed by glutamate dehydrogenase (NADP+): gdhA (Bbr_0012); glutamate synthase (NADPH) large chain: gltB (Bbr_0936); glutamate synthase (NADPH) small chain: gltD (Bbr_0937).
L-Glutamine => L-Glutamate. 2 L-Glutamate + NADP+ <=> L-Glutamine + 2-Oxoglutarate + NADPH + H+ (R00114, EC 1.4.1.13). Catalysed by glutamate synthase (NADPH) large chain: gltB; glutamate synthase (NADPH) small chain: gltD.
CO2 => HCO3-. HCO3- + H+ <=> CO2 + H2O (R10092, EC 4.2.1.1). Catalysed by carbonic anhydrase: icfA (Bbr_0037).
